Lipid Metabolism in an organism or community that the file does not name
Subsystem of SRR9219825.asm1 (Gibbons-Lab/2021_microbiome_course_data), a genome-scale metabolic model of an organism or community that the file does not name. It holds 6 reactions and 3 genes.
The model file names no subsystems; reactions are grouped by the subsystem or pathway that their identifiers have in BiGG, VMH, KEGG or MetaCyc, so a group may be only a fragment of its pathway.

1. Glycerate kinase (GLYCK_1)
   ATP + (R)-Glycerate => 3-Phospho-D-glycerate + ADP + H+  (cytosol)
   Genes: k141_39_16

2. Glycerophosphodiester phosphodiesterase (Glycerophosphocholine) (GPDDA1_1)
   Sn-Glycero-3-phosphocholine + H2O => Choline + Glycerol 3-phosphate + H+  (extracellular space)
   Genes: k141_47_42

3. Glycerophosphodiester phosphodiesterase (Glycerophosphoethanolamine) (GPDDA2_1)
   Glycerophosphoglycerol + H2O => Glycerol 3-phosphate + Glycerol + H+  (extracellular space)
   Genes: k141_47_42

4. Glycerophosphodiester phosphodiesterase (Glycerophosphoserine) (GPDDA3_1)
   Glycerophosphoserine + H2O => Glycerol 3-phosphate + H+ + L-Serine  (extracellular space)
   Genes: k141_47_42

5. Glycerophosphodiester phosphodiesterase (Glycerophosphoglycerol) (GPDDA4_1)
   Glycerophosphoglycerol [extracellular space] + H2O [cytosol] => Glycerol 3-phosphate [cytosol] + Glycerol [cytosol] + H+ [cytosol]
   Genes: k141_47_42

6. NAD diphosphatase, peroxisomal (NADDPp_1)
   H2O + NAD+ <=> AMP + NMN + 2 H+  (cytosol)
   Genes: k141_20_30